One subsystem of AGORA2 Pseudomonas aeruginosa PA21 ST175, a genome-scale metabolic model of Pseudomonas aeruginosa PA21 ST175, version 2.01: 4 reactions and 4 genes.
Reactions are grouped by the subsystem they have in other AGORA2 strains.

- Dimethylallyl diphosphate + Isopentenyl diphosphate -> Geranyl diphosphate + Diphosphate in the cytoplasm. Dimethylallyltranstransferase (EC 2.5.1.1), encoded by unknown genes and H123_RS26070 and unknown gene.
- Geranyl diphosphate + Isopentenyl diphosphate -> Farnesyl diphosphate + Diphosphate in the cytoplasm. Geranyltranstransferase (EC 2.5.1.10), encoded by (H123_RS26070 and unknown genes or H123_RS26070.
- Farnesyl diphosphate + Isopentenyl diphosphate -> Diphosphate + trans,trans,cis-Geranylgeranyl diphosphate in the cytoplasm. Farnesyltranstransferase (Trans, Trans, Cis-Geranylgeranyl Diphosphate-Generating) (EC 2.5.1.-), encoded by H123_RS04295.
- lanosterol -> (S)-2,3-epoxysqualene in the cytoplasm. (S)-2,3-epoxysqualene synthase (EC 5.4.99.7), encoded by WP_003120080.1 or H123_RS17610.

Subsystem: Cholesterol metabolism